A KEGG organism pathway
Organism: Temnothorax longispinosus (Eukaryotes > Animals > Insects > Hymenoptera)
Projected from a reference pathway through KEGG orthologs, so not all of it need apply to this organism.
Only part of this genome's gene assignments is listed here. (part 5 of 8)

Further reactions
D-Fructose 6-phosphate <=> D-Mannose 6-phosphate. D-Mannose 6-phosphate <=> D-Fructose 6-phosphate (R00772, EC 5.3.1.8). Catalysed by mannose-6-phosphate isomerase: Mpi (139812414).
Oxaloacetate <=> L-Aspartate. L-Aspartate + 2-Oxoglutarate <=> Oxaloacetate + L-Glutamate (R00355, EC 2.6.1.1). Catalysed by aspartate aminotransferase, cytoplasmic: Got1; aspartate aminotransferase, mitochondrial: Got2.
7,8-Dihydroneopterin 3'-triphosphate <=> 6-Carboxy-5,6,7,8-tetrahydropterin. 7,8-Dihydroneopterin 3'-triphosphate + H2O <=> 6-Carboxy-5,6,7,8-tetrahydropterin + Acetaldehyde + Triphosphate (R09959, EC 4.1.2.50). Catalysed by 6-pyruvoyltetrahydropterin/6-carboxytetrahydropterin synthase: Purple.
Acetate <=> Acetyl-CoA. ATP + Acetate + CoA <=> AMP + Diphosphate + Acetyl-CoA (R00235, EC 6.2.1.1). Catalysed by acetyl-CoA synthetase: Accoas (139820508).
L-Gulonate <=> L-Gulono-1,4-lactone. L-Gulono-1,4-lactone + H2O <=> L-Gulonate (R02933, EC 3.1.1.17). Catalysed by gluconolactonase: 139816310.
2-Oxo-3-hydroxy-4-phosphobutanoate <=> O-Phospho-4-hydroxy-L-threonine. O-Phospho-4-hydroxy-L-threonine + 2-Oxoglutarate <=> 2-Oxo-3-hydroxy-4-phosphobutanoate + L-Glutamate (R05085, EC 2.6.1.52). Catalysed by phosphoserine aminotransferase: 139810822.
Thiamin monophosphate <=> Thiamine. Thiamin monophosphate + H2O <=> Thiamine + Orthophosphate (R02135, EC 3.1.3.1). Catalysed by alkaline phosphatase: 139814276, 139815236, 139817715, 139817716.
Thiamine <=> Thiamin diphosphate. ATP + Thiamine <=> AMP + Thiamin diphosphate (R00619, EC 2.7.6.2). Catalysed by thiamine pyrophosphokinase: 139822675.
L-Tryptophan <=> Tryptamine. L-Tryptophan <=> Tryptamine + CO2 (R00685, EC 4.1.1.105, 4.1.1.28). Catalysed by aromatic-L-amino-acid/L-tryptophan decarboxylase: 139815960, 139816158.
trans,trans-Farnesyl diphosphate <=> (2E,6E)-Farnesol. trans,trans-Farnesyl diphosphate + 2 H2O <=> (2E,6E)-Farnesol + 2 Orthophosphate (R08144, EC 3.1.3.-). Catalysed by farnesyl diphosphate phosphatase: 139820459.
(2E,6E)-Farnesol <=> 2-trans,6-trans-Farnesal. (2E,6E)-Farnesol + NADP+ <=> 2-trans,6-trans-Farnesal + NADPH + H+ (R03264, EC 1.1.1.216). Catalysed by NADP+-dependent farnesol dehydrogenase: 139814063.
2-trans,6-trans-Farnesal <=> Farnesoic acid. 2-trans,6-trans-Farnesal + NAD+ + H2O <=> Farnesoic acid + NADH + H+ (R08146, EC 1.2.1.3). Catalysed by aldehyde dehydrogenase (NAD+): 139810902, Aldh (139814083).
[Protein]-L-serine + UDP-N-acetyl-D-galactosamine <=> Tn antigen. UDP-N-acetyl-D-galactosamine + [Protein]-L-serine <=> UDP + Tn antigen (R05907, EC 2.4.1.41). Catalysed by polypeptide N-acetylgalactosaminyltransferase: Pgant7 (139807974), 139809427, 139809435, Pgant5 (139810486), 139811691, Pgant9 (139815711), Pgant35a (139816517), Pgant2 (139820069).
Tn antigen <=> Thomsen-Friedenreich antigen. UDP-D-galactose + Tn antigen <=> UDP + Thomsen-Friedenreich antigen (R05908, EC 2.4.1.122). Catalysed by glycoprotein-N-acetylgalactosamine 3-beta-galactosyltransferase: C1galta (139823020), 139825303.
Urate <=> 5-Hydroxyisourate. Urate + Oxygen + H2O <=> 5-Hydroxyisourate + Hydrogen peroxide (R02106, EC 1.7.3.3). Catalysed by urate oxidase: 139810314.
(S)-Allantoin <=> Allantoate. (S)-Allantoin + H2O <=> Allantoate (R02425, EC 3.5.2.5). Catalysed by allantoinase: 139808572.
L-Cystathionine <=> L-Cysteine. L-Cystathionine + H2O <=> L-Cysteine + Ammonia + 2-Oxobutanoate (R01001, EC 4.4.1.1). Catalysed by cystathionine gamma-lyase: Cth (139811030).
N-Acetylneuraminate 9-phosphate <=> N-Acetylneuraminate. N-Acetylneuraminate 9-phosphate + H2O <=> N-Acetylneuraminate + Orthophosphate (R01805, EC 3.1.3.29). Catalysed by N-acylneuraminate-9-phosphatase: 139822147.
L-Tyrosine <=> Tyramine. L-Tyrosine <=> Tyramine + CO2 (R00736, EC 4.1.1.28). Catalysed by aromatic-L-amino-acid/L-tryptophan decarboxylase: 139815960, 139816158.
(2R)-3-Sulfolactate <=> 3-Sulfopyruvate. (2R)-3-Sulfolactate + NAD+ <=> 3-Sulfopyruvate + NADH + H+ (R07136, EC 1.1.1.37). Catalysed by malate dehydrogenase: Mdh1; malate dehydrogenase: 139808677, Mdh2.
L-Aspartate <=> beta-Alanine. L-Aspartate <=> beta-Alanine + CO2 (R00489, EC 4.1.1.11, 4.1.1.15). Catalysed by glutamate decarboxylase: Gad1; sulfinoalanine decarboxylase / aspartate 1-decarboxylase: 139821980.
(GalNAc)2 (GlcA)1 (LIdoA)1 (S)3 <=> (GalNAc)2 (GlcA)1 (LIdoA)1 (S)2. G13041 + H2O <=> G13042 + Sulfate (R07821, EC 3.1.6.13). Catalysed by iduronate 2-sulfatase: Ids.
(GalNAc)2 (GlcA)1 (S)1 <=> DWA-2. G13043 + H2O <=> DWA-2 + N-Acetylgalactosamine (R07824, EC 3.2.1.35). Catalysed by hyaluronoglucosaminidase: 139815296.
Acetoacetate <=> (R)-3-Hydroxybutanoate. (R)-3-Hydroxybutanoate + NAD+ <=> Acetoacetate + NADH + H+ (R01361, EC 1.1.1.30). Catalysed by 3-hydroxybutyrate dehydrogenase: 139817328.
3-Aminopropanal <=> beta-Alanine. 3-Aminopropanal + NAD+ + H2O <=> beta-Alanine + NADH + H+ (R00904, EC 1.2.1.3). Catalysed by aldehyde dehydrogenase (NAD+): 139810902, Aldh; aldehyde dehydrogenase family 7 member A1: Aldh7a1.
N-Acetyl-alpha-D-galactosamine 1-phosphate <=> UDP-N-acetyl-D-galactosamine. UTP + N-Acetyl-alpha-D-galactosamine 1-phosphate <=> Diphosphate + UDP-N-acetyl-D-galactosamine (R10183, EC 2.7.7.83). Catalysed by UDP-N-acetylglucosamine/UDP-N-acetylgalactosamine diphosphorylase: Mmy.
Androstenedione <=> Testosterone. Testosterone + NAD+ <=> Androstenedione + NADH + H+ (R01836, EC 1.1.1.239). Catalysed by 17beta-estradiol 17-dehydrogenase / 3alpha(17beta)-hydroxysteroid dehydrogenase (NAD+) / 3-oxoacyl-[acyl-carrier protein] reductase alpha subunit: 139810530.
Testosterone <=> Dihydrotestosterone. Dihydrotestosterone + NADP+ <=> Testosterone + NADPH + H+ (R02497, EC 1.3.1.22). Catalysed by 3-oxo-5-alpha-steroid 4-dehydrogenase 3 / polyprenol reductase: 139823197.
N4-Acetylaminobutanal <=> 4-Acetamidobutanoate. N4-Acetylaminobutanal + NAD+ + H2O <=> 4-Acetamidobutanoate + NADH + H+ (R05050, EC 1.2.1.3). Catalysed by aldehyde dehydrogenase (NAD+): 139810902, Aldh; aldehyde dehydrogenase family 7 member A1: Aldh7a1.
(S)-Malate <=> Pyruvate + CO2. (S)-Malate + NADP+ <=> Pyruvate + CO2 + NADPH + H+ (R00216, EC 1.1.1.40). Catalysed by malate dehydrogenase (oxaloacetate-decarboxylating)(NADP+): 139808596, Men (139825143).
Sulfate <=> Adenylyl sulfate. ATP + Sulfate <=> Diphosphate + Adenylyl sulfate (R00529, EC 2.7.7.4). Catalysed by 3'-phosphoadenosine 5'-phosphosulfate synthase: 139819754, Papss (139819956).
Adenylyl sulfate <=> 3'-Phosphoadenylyl sulfate. ATP + Adenylyl sulfate <=> ADP + 3'-Phosphoadenylyl sulfate (R00509, EC 2.7.1.25). Catalysed by 3'-phosphoadenosine 5'-phosphosulfate synthase: 139819754, Papss.
2,5-Dioxopentanoate <=> 2-Oxoglutarate. 2,5-Dioxopentanoate + NADP+ + H2O <=> 2-Oxoglutarate + NADPH + H+ (R00264, EC 1.2.1.3). Catalysed by aldehyde dehydrogenase (NAD+): 139810902, Aldh.
Phenylpyruvate <=> L-Phenylalanine. L-Phenylalanine + 2-Oxoglutarate <=> Phenylpyruvate + L-Glutamate (R00694, EC 2.6.1.1, 2.6.1.5). Catalysed by tyrosine aminotransferase: Tat; aspartate aminotransferase, cytoplasmic: Got1; aspartate aminotransferase, mitochondrial: Got2.
L-Glutamate 5-semialdehyde <=> L-Glutamate. L-Glutamate 5-semialdehyde + NADP+ + H2O <=> L-Glutamate + NADPH + H+ (R13148, EC 1.2.1.88). Catalysed by 1-pyrroline-5-carboxylate dehydrogenase: P5cdh1 (139813406).
Sarcosine <=> Glycine. Sarcosine + Tetrahydrofolate + Electron-transferring flavoprotein <=> Glycine + 5,10-Methylenetetrahydrofolate + Reduced electron-transferring flavoprotein (R00611, EC 1.5.8.3). Catalysed by sarcosine dehydrogenase: 139819504.
UDP-glucuronate <=> UDP-D-xylose. UDP-glucuronate <=> UDP-D-xylose + CO2 (R01384, EC 4.1.1.35). Catalysed by UDP-glucuronate decarboxylase: Uxs (139810875).
myo-Inositol <=> D-Glucuronate. myo-Inositol + Oxygen <=> D-Glucuronate + H2O (R01184, EC 1.13.99.1). Catalysed by inositol oxygenase: Miox (139817363).
N-Acetyl-D-glucosamine <=> N-Acetyl-D-glucosamine 6-phosphate. ATP + N-Acetyl-D-glucosamine <=> ADP + N-Acetyl-D-glucosamine 6-phosphate (R01201, EC 2.7.1.59). Catalysed by N-acetylglucosamine kinase: Nagk (139807860).
N-Acylsphingosine <=> Glucosylceramide. UDP-glucose + N-Acylsphingosine <=> UDP + Glucosylceramide (R01497, EC 2.4.1.80). Catalysed by ceramide glucosyltransferase: Glct (139822789).
Betaine aldehyde <=> Betaine. Betaine aldehyde + NAD+ + H2O <=> Betaine + NADH + 2 H+ (R02565, EC 1.2.1.8). Catalysed by aldehyde dehydrogenase family 7 member A1: Aldh7a1.
Betaine aldehyde <=> Betaine. Betaine aldehyde + NADP+ + H2O <=> Betaine + NADPH + 2 H+ (R02566, EC 1.2.1.8). Catalysed by aldehyde dehydrogenase family 7 member A1: Aldh7a1.
Lactosylceramide <=> Globotriaosylceramide. UDP-D-galactose + Lactosylceramide <=> UDP + Globotriaosylceramide (R05960, EC 2.4.1.228). Catalysed by lactosylceramide 4-alpha-galactosyltransferase: 139816246.
Lc3Cer <=> Lc4Cer. UDP-D-galactose + Lc3Cer <=> UDP + Lc4Cer (R06006, EC 2.4.1.86). Catalysed by beta-1,3-galactosyltransferase 1: 139812977.
Hexadecanoic acid <=> Palmitoyl-CoA. ATP + Hexadecanoic acid + CoA <=> AMP + Palmitoyl-CoA + Diphosphate (R01280, EC 6.2.1.3). Catalysed by long-chain-fatty-acid---CoA ligase: Acsl (139819776), 139821040; long-chain-fatty-acid---CoA ligase: Bgm (139825375).
Ubiquinone + NADH + H+ => Ubiquinol + NAD+. Ubiquinone + NADH + H+ + 4 H+ <=> Ubiquinol + NAD+ + 4 H+ (R11945, EC 7.1.1.2). Catalysed by NADH dehydrogenase (ubiquinone) Fe-S protein 1: Nd-75 (139810276); NADH dehydrogenase (ubiquinone) Fe-S protein 2: Nd-49 (139811029); NADH dehydrogenase (ubiquinone) Fe-S protein 3: Nd-30 (139809290); NADH dehydrogenase (ubiquinone) Fe-S protein 7: 139812671; NADH dehydrogenase (ubiquinone) Fe-S protein 8: Nd-23 (139821489); NADH dehydrogenase (ubiquinone) flavoprotein 1: Nd-51 (139812425); NADH dehydrogenase (ubiquinone) flavoprotein 2: Nd-24 (139812302).
Ubiquinone + Succinate <=> Ubiquinol + Fumarate (R13223, EC 1.3.5.1). Catalysed by succinate dehydrogenase (ubiquinone) flavoprotein subunit: Sdha, 139812063; succinate dehydrogenase (ubiquinone) iron-sulfur subunit: Sdhb, 139825278.
D-Ribose 5-phosphate <=> 5-Phospho-alpha-D-ribose 1-diphosphate. ATP + D-Ribose 5-phosphate <=> AMP + 5-Phospho-alpha-D-ribose 1-diphosphate (R01049, EC 2.7.6.1). Catalysed by ribose-phosphate pyrophosphokinase: Prps (139814432).
(Glc)3 (GlcNAc)2 (Man)9 (PP-Dol)1 + Protein asparagine <=> Dolichyl diphosphate + (Glc)3 (GlcNAc)2 (Man)9 (Asn)1. Protein asparagine + G00008 <=> Dolichyl diphosphate + G00009 (R05976, EC 2.4.99.18). Catalysed by dolichyl-diphosphooligosaccharide---protein glycosyltransferase subunit 4: 139820517; dolichyl-diphosphooligosaccharide---protein glycosyltransferase: Stt3a (139808389), Stt3b (139819697); dolichyl-diphosphooligosaccharide---protein glycosyltransferase subunit 1 (ribophorin I): 139819963; dolichyl-diphosphooligosaccharide---protein glycosyltransferase subunit 2 (ribophorin II): Ostdelta (139812350); dolichyl-diphosphooligosaccharide---protein glycosyltransferase subunit DAD1/OST2: Dad1 (139811938); dolichyl-diphosphooligosaccharide---protein glycosyltransferase subunit DDOST/WBP1: Ost48 (139816701).
ADP + Orthophosphate <=> ATP + H2O. ATP + H2O <=> ADP + Orthophosphate (R00086, EC 3.6.1.15). Catalysed by nucleoside-triphosphatase: 139809900.
Malonyl-[acyl-carrier protein] + Hexadecanoyl-[acp] <=> 3-Oxostearoyl-[acp]. Hexadecanoyl-[acp] + Malonyl-[acyl-carrier protein] <=> 3-Oxostearoyl-[acp] + Acyl-carrier protein + CO2 (R07762, EC 2.3.1.179, 2.3.1.199). Catalysed by 3-oxoacyl-[acyl-carrier-protein] synthase II: 139817295; elongation of very long chain fatty acids protein 6: 139819764.
Tetradecanoyl-[acp] <=> Tetradecanoic acid. Tetradecanoyl-[acp] + H2O <=> Acyl-carrier protein + Tetradecanoic acid (R08159, EC 3.1.2.14). Catalysed by fatty acid synthase, animal type: Fasn1, 139815794, 139815834, 139816554, 139821852.
Hexadecanoyl-[acp] <=> Hexadecanoic acid. Hexadecanoyl-[acp] + H2O <=> Acyl-carrier protein + Hexadecanoic acid (R01706, EC 2.3.1.85). Catalysed by fatty acid synthase, animal type: Fasn1, 139815794, 139815834, 139816554, 139821852.
Hexadecanoic acid <=> Palmitoyl-CoA. Palmitoyl-CoA + H2O <=> CoA + Hexadecanoic acid (R01274, EC 3.1.2.22). Catalysed by palmitoyl-protein thioesterase: Ppt1 (139809902), Ppt2 (139812996).
Palmitoyl-CoA + Retinol <=> CoA + Retinyl palmitate (R02367, EC 2.3.1.76). Catalysed by diacylglycerol O-acyltransferase 1: Mdy.
Retinol <=> Retinal. Retinol + NAD+ <=> Retinal + NADH + H+ (R02124, EC 1.1.1.1, 1.1.1.105). Catalysed by S-(hydroxymethyl)glutathione dehydrogenase / alcohol dehydrogenase: Fdh (139810185); all-trans-retinol dehydrogenase (NAD+): 139808789, 139808812.
Links Retinol and Retinyl ester. Acyl-CoA + Retinol <=> CoA + Retinyl ester (R02366, EC 2.3.1.76). Catalysed by diacylglycerol O-acyltransferase 1: Mdy.
11-cis-Retinol <=> 11-cis-Retinyl palmitate. Palmitoyl-CoA + 11-cis-Retinol <=> CoA + 11-cis-Retinyl palmitate (R08381, EC 2.3.1.76). Catalysed by diacylglycerol O-acyltransferase 1: Mdy.
Retinol <=> Retinal. Retinol + NADP+ <=> Retinal + NADPH + H+ (R08379, EC 1.1.1.300). Catalysed by dehydrogenase/reductase SDR family member 4: Dhrs4 (139811301); retinol dehydrogenase 13: 139817291.
CoA <=> Acyl-carrier protein. CoA + Apo-[acyl-carrier protein] <=> Adenosine 3',5'-bisphosphate + Acyl-carrier protein (R01625, EC 2.7.8.-). Catalysed by 4'-phosphopantetheinyl transferase: 139813984.
Acetyl-CoA <=> Malonyl-CoA. Malonyl-CoA <=> Acetyl-CoA + CO2 (R00233, EC 4.1.1.9). Catalysed by malonyl-CoA decarboxylase: 139823377.
Malonyl-CoA <=> Very-long-chain 3-oxoacyl-CoA. Very-long-chain acyl-CoA + Malonyl-CoA <=> Very-long-chain 3-oxoacyl-CoA + CO2 + CoA (R10825, EC 2.3.1.199). Catalysed by elongation of very long chain fatty acids protein 6: 139819764; elongation of very long chain fatty acids protein 4: 139814242; elongation of very long chain fatty acids protein 7: 139812472.
Acetoacetyl-CoA <=> Acetoacetate. Succinyl-CoA + Acetoacetate <=> Succinate + Acetoacetyl-CoA (R00410, EC 2.8.3.5). Catalysed by 3-oxoacid CoA-transferase: Scot (139814396).
Cholesterol <=> 7-Dehydrocholesterol. Cholesterol + Oxygen + NADH + H+ <=> 7-Dehydrocholesterol + NAD+ + 2 H2O (R11007, EC 1.14.19.21). Catalysed by cholesterol 7-desaturase: Nvd (139815931).
Cholesterol <=> 7-Dehydrocholesterol. Cholesterol + Oxygen + NADPH + H+ <=> 7-Dehydrocholesterol + NADP+ + 2 H2O (R11008, EC 1.14.19.21). Catalysed by cholesterol 7-desaturase: Nvd.
Carnosine <=> beta-Alanyl-N(pi)-methyl-L-histidine. S-Adenosyl-L-methionine + Carnosine <=> S-Adenosyl-L-homocysteine + beta-Alanyl-N(pi)-methyl-L-histidine (R02144, EC 2.1.1.22). Catalysed by carnosine N-methyltransferase: 139815209.
beta-Alanine <=> Carnosine. Carnosine + H2O <=> beta-Alanine + L-Histidine (R01166, EC 3.4.13.18). Catalysed by cytosolic nonspecific dipeptidase: Cndp2 (139815613).
3-Oxopropanoate <=> beta-Alanine. beta-Alanine + 2-Oxoglutarate <=> 3-Oxopropanoate + L-Glutamate (R00908, EC 2.6.1.19). Catalysed by 4-aminobutyrate aminotransferase / (S)-3-amino-2-methylpropionate transaminase: Gabat.
Propanoyl-CoA <=> 2-Methylacetoacetyl-CoA. Propanoyl-CoA + Acetyl-CoA <=> CoA + 2-Methylacetoacetyl-CoA (R00927, EC 2.3.1.16). Catalysed by acetyl-CoA acyltransferase 2: Yip2; acetyl-CoA acyltransferase: Mtpbeta.
Propanoyl-CoA <=> Enzyme N6-(S-propyldihydrolipoyl)lysine. Propanoyl-CoA + Enzyme N6-(dihydrolipoyl)lysine <=> CoA + Enzyme N6-(S-propyldihydrolipoyl)lysine (R10998, EC 2.3.1.168). Catalysed by 2-oxoisovalerate dehydrogenase E2 component (dihydrolipoyl transacylase): Dbct.
L-Glutamate <=> L-Glutamine. L-Glutamine + H2O <=> L-Glutamate + Ammonia (R00256, EC 3.5.1.2, 6.3.5.5). Catalysed by glutaminase: Gls (139820091); carbamoyl-phosphate synthase / aspartate carbamoyltransferase / dihydroorotase: Rudimentary.
2-Oxoglutarate <=> L-Glutamate. 2 L-Glutamate + NAD+ <=> L-Glutamine + 2-Oxoglutarate + NADH + H+ (R00093, EC 1.4.1.14). Catalysed by glutamate synthase (NADH): 139809305.
L-Glutamate <=> (S)-1-Pyrroline-5-carboxylate. (S)-1-Pyrroline-5-carboxylate + NAD+ + 2 H2O <=> L-Glutamate + NADH + H+ (R00707, EC 1.2.1.88). Catalysed by 1-pyrroline-5-carboxylate dehydrogenase: P5cdh1.
2-Oxoglutarate <=> L-Glutamate. L-Glutamate + NAD+ + H2O <=> 2-Oxoglutarate + Ammonia + NADH + H+ (R00243, EC 1.4.1.3). Catalysed by glutamate dehydrogenase (NAD(P)+): Gdh.
Glycine + 2-Oxoglutarate <=> Glyoxylate + L-Glutamate. Glycine + H2O + Oxygen <=> Glyoxylate + Ammonia + Hydrogen peroxide (R00366, EC 1.4.3.3). Catalysed by D-amino-acid oxidase: 139818403.
(4R)-4-Hydroxy-2-oxoglutarate <=> L-erythro-4-Hydroxyglutamate. L-erythro-4-Hydroxyglutamate + 2-Oxoglutarate <=> (4R)-4-Hydroxy-2-oxoglutarate + L-Glutamate (R05052, EC 2.6.1.1). Catalysed by aspartate aminotransferase, cytoplasmic: Got1; aspartate aminotransferase, mitochondrial: Got2.
L-erythro-4-Hydroxyglutamate <=> L-1-Pyrroline-3-hydroxy-5-carboxylate. L-1-Pyrroline-3-hydroxy-5-carboxylate + NAD+ + 2 H2O <=> L-erythro-4-Hydroxyglutamate + NADH + H+ (R04444, EC 1.2.1.88). Catalysed by 1-pyrroline-5-carboxylate dehydrogenase: P5cdh1.
L-erythro-4-Hydroxyglutamate <=> L-1-Pyrroline-3-hydroxy-5-carboxylate. L-1-Pyrroline-3-hydroxy-5-carboxylate + NADP+ + 2 H2O <=> L-erythro-4-Hydroxyglutamate + NADPH + H+ (R04445, EC 1.2.1.88). Catalysed by 1-pyrroline-5-carboxylate dehydrogenase: P5cdh1.
L-erythro-4-Hydroxyglutamate <=> L-4-Hydroxyglutamate semialdehyde. L-erythro-4-Hydroxyglutamate + NADH + H+ <=> L-4-Hydroxyglutamate semialdehyde + NAD+ + H2O (R05051, EC 1.2.1.88). Catalysed by 1-pyrroline-5-carboxylate dehydrogenase: P5cdh1.
L-Serine + Glyoxylate <=> Glycine + Hydroxypyruvate. L-Serine + Pyruvate <=> Hydroxypyruvate + L-Alanine (R00585, EC 2.6.1.51). Catalysed by alanine-glyoxylate transaminase / serine-glyoxylate transaminase / serine-pyruvate transaminase: Agxt.
Pyridoxine <=> Pyridoxine phosphate. ATP + Pyridoxine <=> ADP + Pyridoxine phosphate (R01909, EC 2.7.1.35). Catalysed by pyridoxine kinase: Pdxk (139824318).
Pyridoxine <=> Pyridoxine phosphate. Pyridoxine + Orthophosphate <=> Pyridoxine phosphate + H2O (R01911, EC 3.1.3.74). Catalysed by pyridoxal phosphate phosphatase PHOSPHO2: 139816534.
Hydroxypyruvate <=> 2-Hydroxy-3-oxopropanoate (R01394, EC 5.3.1.22). Catalysed by hydroxypyruvate isomerase: Gip (139810966).
Glycine <=> L-2-Amino-3-oxobutanoic acid. Acetyl-CoA + Glycine <=> CoA + L-2-Amino-3-oxobutanoic acid (R00371, EC 2.3.1.29). Catalysed by glycine C-acetyltransferase: Gcat (139808103).
Glycine <=> L-Threonine. L-Threonine <=> Glycine + Acetaldehyde (R00751, EC 4.1.2.48). Catalysed by threonine aldolase: 139811544.
L-Threonine <=> L-2-Amino-3-oxobutanoic acid. L-Threonine + NAD+ <=> L-2-Amino-3-oxobutanoic acid + NADH + H+ (R01465, EC 1.1.1.103). Catalysed by threonine 3-dehydrogenase: Tdh (139815670).
D-Aspartate <=> Oxaloacetate. D-Aspartate + H2O + Oxygen <=> Oxaloacetate + Ammonia + Hydrogen peroxide (R00359, EC 1.4.3.1). Catalysed by D-aspartate oxidase: Daao1 (139818815).
Acetate <=> Acetyl adenylate. ATP + Acetate <=> Diphosphate + Acetyl adenylate (R00316, EC 6.2.1.1). Catalysed by acetyl-CoA synthetase: Accoas.
Acetyl adenylate <=> Acetyl-CoA. Acetyl adenylate + CoA <=> AMP + Acetyl-CoA (R00236, EC 6.2.1.1). Catalysed by acetyl-CoA synthetase: Accoas.
Acetaldehyde <=> Acetate. Acetaldehyde + NAD+ + H2O <=> Acetate + NADH + H+ (R00710, EC 1.2.1.3). Catalysed by aldehyde dehydrogenase (NAD+): 139810902, Aldh; aldehyde dehydrogenase family 7 member A1: Aldh7a1.
Pyruvate <=> Acetyl-CoA. Pyruvate + CoA + NAD+ <=> Acetyl-CoA + CO2 + NADH + H+ (R00209, EC 1.2.1.104). Catalysed by pyruvate dehydrogenase E1 component subunit alpha: 139822146; pyruvate dehydrogenase E1 component subunit beta: 139814061, Pdhb (139818012); dihydrolipoyl dehydrogenase: 139811289; pyruvate dehydrogenase E2 component (dihydrolipoyllysine-residue acetyltransferase): Muc (139809961), 139814154.
Pyruvate <=> L-Cysteine. L-Cysteine + H2O <=> Hydrogen sulfide + Pyruvate + Ammonia (R00782, EC 4.4.1.1, 4.4.1.13). Catalysed by kynurenine---oxoglutarate transaminase / cysteine-S-conjugate beta-lyase / glutamine---phenylpyruvate transaminase: Kyat; cystathionine gamma-lyase: Cth.
L-Cystine <=> Thiocysteine. L-Cystine + H2O <=> Pyruvate + Ammonia + Thiocysteine (R02408, EC 4.4.1.1, 4.4.1.13). Catalysed by kynurenine---oxoglutarate transaminase / cysteine-S-conjugate beta-lyase / glutamine---phenylpyruvate transaminase: Kyat; cystathionine gamma-lyase: Cth.
L-Cysteate <=> 3-Sulfopyruvate. L-Cysteate + 2-Oxoglutarate <=> 3-Sulfopyruvate + L-Glutamate (R02433, EC 2.6.1.1). Catalysed by aspartate aminotransferase, cytoplasmic: Got1; aspartate aminotransferase, mitochondrial: Got2.
3-Sulfinylpyruvate <=> 3-Sulfino-L-alanine. 3-Sulfino-L-alanine + 2-Oxoglutarate <=> 3-Sulfinylpyruvate + L-Glutamate (R02619, EC 2.6.1.1). Catalysed by aspartate aminotransferase, cytoplasmic: Got1; aspartate aminotransferase, mitochondrial: Got2.
3-Sulfino-L-alanine <=> L-Cysteine. L-Cysteine + Oxygen <=> 3-Sulfino-L-alanine (R00893, EC 1.13.11.20). Catalysed by cysteine dioxygenase: 139816617.
L-Cysteine + [Enzyme]-cysteine <=> [Enzyme]-S-sulfanylcysteine. [Enzyme]-cysteine + L-Cysteine <=> [Enzyme]-S-sulfanylcysteine + L-Alanine (R07460, EC 2.8.1.7). Catalysed by cysteine desulfurase: Nfs1 (139813292).
3-Sulfino-L-alanine <=> Hypotaurine. 3-Sulfino-L-alanine <=> Hypotaurine + CO2 (R02466, EC 4.1.1.15, 4.1.1.29). Catalysed by glutamate decarboxylase: Gad1; sulfinoalanine decarboxylase / aspartate 1-decarboxylase: 139821980.
Taurine <=> L-Cysteate. L-Cysteate <=> Taurine + CO2 (R01682, EC 4.1.1.15, 4.1.1.29). Catalysed by glutamate decarboxylase: Gad1; sulfinoalanine decarboxylase / aspartate 1-decarboxylase: 139821980.
Mercaptopyruvate <=> L-Cysteine. L-Cysteine + 2-Oxoglutarate <=> Mercaptopyruvate + Glutamate (R00896, EC 2.6.1.1). Catalysed by aspartate aminotransferase, cytoplasmic: Got1; aspartate aminotransferase, mitochondrial: Got2.
Phosphoenolpyruvate <=> Pyruvate. Nucleoside triphosphate + Pyruvate <=> NDP + Phosphoenolpyruvate (R02320, EC 2.7.1.40). Catalysed by pyruvate kinase: 139824208.
2-Oxoglutarate <=> Succinyl-CoA. 2-Oxoglutarate + CoA + NAD+ <=> Succinyl-CoA + CO2 + NADH + H+ (R08549, EC 1.2.1.105). Catalysed by 2-oxoglutarate dehydrogenase E1 component: 139821201, Nc73ef; dihydrolipoyl dehydrogenase: 139811289; 2-oxoglutarate dehydrogenase E2 component (dihydrolipoamide succinyltransferase): 139812603.
D-Glutamate <=> D-Glutamine. D-Glutamine + H2O <=> D-Glutamate + Ammonia (R01579, EC 3.5.1.2). Catalysed by glutaminase: Gls.
2-Methylpropanoyl-CoA <=> 2-Methylprop-2-enoyl-CoA. 2-Methylpropanoyl-CoA + Acceptor <=> 2-Methylprop-2-enoyl-CoA + Reduced acceptor (R02661, EC 1.3.8.1, 1.3.8.5, 1.3.8.7). Catalysed by butyryl-CoA dehydrogenase: Arc42; acyl-CoA dehydrogenase: Mcad; short-chain 2-methylacyl-CoA dehydrogenase: 139813944.
2-Methylprop-2-enoyl-CoA <=> (S)-3-Hydroxyisobutyryl-CoA. 2-Methylprop-2-enoyl-CoA + H2O <=> (S)-3-Hydroxyisobutyryl-CoA (R04224, EC 4.2.1.17). Catalysed by enoyl-CoA hydratase: Echs1; enoyl-CoA hydratase / long-chain 3-hydroxyacyl-CoA dehydrogenase: Mtpalpha.
(S)-3-Hydroxyisobutyryl-CoA <=> (S)-3-Hydroxyisobutyrate. (S)-3-Hydroxyisobutyryl-CoA + H2O <=> CoA + (S)-3-Hydroxyisobutyrate (R05064, EC 3.1.2.4). Catalysed by 3-hydroxyisobutyryl-CoA hydrolase: Hibch.
(S)-3-Hydroxyisobutyrate <=> (S)-Methylmalonate semialdehyde. (S)-3-Hydroxyisobutyrate + NAD+ <=> (S)-Methylmalonate semialdehyde + NADH + H+ (R05066, EC 1.1.1.31). Catalysed by 3-hydroxyisobutyrate/3-hydroxypropionate dehydrogenase: 139825187.
(S)-Methylmalonate semialdehyde <=> Propanoyl-CoA. (S)-Methylmalonate semialdehyde + CoA + NAD+ <=> Propanoyl-CoA + CO2 + NADH + H+ (R00935, EC 1.2.1.27). Catalysed by malonate-semialdehyde dehydrogenase (acetylating) / methylmalonate-semialdehyde dehydrogenase: 139816465.
(S)-Methylmalonate semialdehyde <=> Methylmalonate. (S)-Methylmalonate semialdehyde + NAD+ + H2O <=> Methylmalonate + NADH + H+ (R03869, EC 1.2.1.3). Catalysed by aldehyde dehydrogenase (NAD+): 139810902, Aldh; aldehyde dehydrogenase family 7 member A1: Aldh7a1.
(S)-Methylmalonate semialdehyde <=> L-3-Aminoisobutanoate. L-3-Aminoisobutanoate + 2-Oxoglutarate <=> (S)-Methylmalonate semialdehyde + L-Glutamate (R04188, EC 2.6.1.22). Catalysed by 4-aminobutyrate aminotransferase / (S)-3-amino-2-methylpropionate transaminase: Gabat.
2-Methylpropanoyl-CoA <=> [Dihydrolipoyllysine-residue (2-methylpropanoyl)transferase] S-(2-methylpropanoyl)dihydrolipoyllysine. 2-Methylpropanoyl-CoA + Enzyme N6-(dihydrolipoyl)lysine <=> CoA + [Dihydrolipoyllysine-residue (2-methylpropanoyl)transferase] S-(2-methylpropanoyl)dihydrolipoyllysine (R02662, EC 2.3.1.168). Catalysed by 2-oxoisovalerate dehydrogenase E2 component (dihydrolipoyl transacylase): Dbct.
(9Z,12Z,15Z)-Octadecatrienoic acid <=> Phosphatidylcholine. Phosphatidylcholine + H2O <=> 1-Acyl-sn-glycero-3-phosphocholine + (9Z,12Z,15Z)-Octadecatrienoic acid (R07859, EC 3.1.1.4). Catalysed by secretory phospholipase A2: 139820754; phospholipase B1, membrane-associated: 139815288; calcium-independent phospholipase A2: Ipla2-via (139823105).
Phosphatidylcholine <=> Phosphatidate. Phosphatidylcholine + H2O <=> Phosphatidate + Choline (R01310, EC 3.1.4.4). Catalysed by phospholipase D1/2: Pld (139809722); phospholipase D3/4: 139807992.
Phosphatidylcholine <=> Phosphatidylserine. Phosphatidylcholine + L-Serine <=> Phosphatidylserine + Choline (R07377). Catalysed by phosphatidylserine synthase 1: L(3)77cdf (139821778).
L-Phenylalanine <=> Phenethylamine. L-Phenylalanine <=> Phenethylamine + CO2 (R00699, EC 4.1.1.28). Catalysed by aromatic-L-amino-acid/L-tryptophan decarboxylase: 139815960, 139816158.
L-Phenylalanine <=> L-Tyrosine. Tetrahydrobiopterin + L-Phenylalanine + Oxygen <=> Dihydrobiopterin + L-Tyrosine + H2O (R01795, EC 1.14.16.1). Catalysed by phenylalanine-4-hydroxylase: Hn (139809556).
Caffeate <=> Caffeoyl-CoA. ATP + Caffeate + CoA <=> AMP + Diphosphate + Caffeoyl-CoA (R01943, EC 6.2.1.12). Catalysed by 4-coumarate--CoA ligase: 139816178, 139816179, 139821541.
Ferulate <=> Feruloyl-CoA. ATP + Ferulate + CoA <=> AMP + Diphosphate + Feruloyl-CoA (R02194, EC 6.2.1.12). Catalysed by 4-coumarate--CoA ligase: 139816178, 139816179, 139821541.
Sinapate <=> Sinapoyl-CoA. ATP + Sinapate + CoA <=> AMP + Diphosphate + Sinapoyl-CoA (R02221, EC 6.2.1.12). Catalysed by 4-coumarate--CoA ligase: 139816178, 139816179, 139821541.
5-Hydroxyferulic acid <=> 5-Hydroxyferuloyl-CoA. 5-Hydroxyferulic acid + CoA + ATP <=> 5-Hydroxyferuloyl-CoA + AMP + Diphosphate (R06583, EC 6.2.1.12). Catalysed by 4-coumarate--CoA ligase: 139816178, 139816179, 139821541.
4-Coumaryl alcohol <=> p-Hydroxyphenyl lignin (R04007, EC 1.11.1.7). Catalysed by peroxidase: 139821537; peroxiredoxin 6: Prx6a (139813518).
Coniferyl alcohol <=> Guaiacyl lignin (R02596, EC 1.11.1.7). Catalysed by peroxidase: 139821537; peroxiredoxin 6: Prx6a.
Sinapyl alcohol <=> Syringyl lignin (R03919, EC 1.11.1.7). Catalysed by peroxidase: 139821537; peroxiredoxin 6: Prx6a.
D-Ribulose 5-phosphate <=> D-Ribulose. ATP + D-Ribulose <=> ADP + D-Ribulose 5-phosphate (R01526, EC 2.7.1.47). Catalysed by D-ribulokinase: 139819003.
GMP <=> GDP. GDP + H2O <=> GMP + Orthophosphate (R00328, EC 3.6.1.6). Catalysed by ectonucleoside triphosphate diphosphohydrolase 5/6: Ntpase (139810242); soluble calcium-activated nucleotidase 1: 139823154.
Guanosine 3'-diphosphate 5'-triphosphate <=> Guanosine 3',5'-bis(diphosphate). Guanosine 3'-diphosphate 5'-triphosphate + H2O <=> Guanosine 3',5'-bis(diphosphate) + Orthophosphate (R03409, EC 3.6.1.11). Catalysed by exopolyphosphatase: 139814669.
Guanosine 3',5'-bis(diphosphate) <=> GDP. Guanosine 3',5'-bis(diphosphate) + H2O <=> GDP + Diphosphate (R00336, EC 3.1.7.2). Catalysed by guanosine-3',5'-bis(diphosphate) 3'-pyrophosphohydrolase: Mesh1 (139810824).
GDP <=> GTP. GTP + Pyruvate <=> GDP + Phosphoenolpyruvate (R00430, EC 2.7.1.40). Catalysed by pyruvate kinase: 139824208.
GTP <=> 3',5'-Cyclic GMP. GTP <=> 3',5'-Cyclic GMP + Diphosphate (R00434, EC 4.6.1.1, 4.6.1.2). Catalysed by adenylate cyclase: Acxd (139813128); guanylate cyclase, other: Gyc88e (139819267); adenylate cyclase 2: Adcy2 (139811556); adenylate cyclase 3: Ac3 (139812379); adenylate cyclase 5: 139815787; adenylate cyclase 8: Adcy8 (139821879); adenylate cyclase 9: Ac13e (139809891); guanylate cyclase soluble subunit alpha: Gycalpha99b (139815482); guanylate cyclase soluble subunit beta: Gycbeta100b (139815483); guanylate cyclase 2F: 139811088; atrial natriuretic peptide receptor 1: 139808004.
3',5'-Cyclic GMP <=> GMP. 3',5'-Cyclic GMP + H2O <=> GMP (R01234, EC 3.1.4.17, 3.1.4.35). Catalysed by dual 3',5'-cyclic-AMP and -GMP phosphodiesterase 11: 139812563; calcium/calmodulin-dependent 3',5'-cyclic nucleotide phosphodiesterase: 139814052; retinal rod rhodopsin-sensitive cGMP 3',5'-cyclic phosphodiesterase subunit delta: Prbp (139823401); high affinity cGMP-specific 3',5'-cyclic phosphodiesterase 9: Pde9 (139814133); cGMP-specific 3',5'-cyclic phosphodiesterase, invertebrate: Pde6 (139825415); cGMP-dependent 3',5'-cyclic phosphodiesterase: 139819375.
Xanthosine 5'-phosphate <=> Xanthosine. Xanthosine 5'-phosphate + H2O <=> Xanthosine + Orthophosphate (R02719, EC 3.1.3.5). Catalysed by 5'-nucleotidase: Nt5b; 5'-nucleotidase: 139815273.
Xanthosine <=> Xanthine. Xanthosine + Orthophosphate <=> Xanthine + alpha-D-Ribose 1-phosphate (R02297, EC 2.4.2.1). Catalysed by purine-nucleoside phosphorylase: 139821637.
dGTP <=> dGMP. dGTP + H2O <=> dGMP + Diphosphate (R01855, EC 3.6.1.-). Catalysed by XTP/dITP diphosphohydrolase: 139815666.
Deoxyguanosine <=> dGMP. ATP + Deoxyguanosine <=> ADP + dGMP (R01967, EC 2.7.1.145). Catalysed by deoxynucleoside kinase: 139821156, Dnk (139821544).
Deoxyguanosine <=> dGMP. dGMP + H2O <=> Deoxyguanosine + Orthophosphate (R01968, EC 3.1.3.5, 3.1.3.89). Catalysed by 5'-nucleotidase: Nt5b; 5'-deoxynucleotidase: 139810943; 5'-nucleotidase: 139815273.
Deoxyguanosine <=> Guanine. Deoxyguanosine + Orthophosphate <=> Guanine + 2-Deoxy-D-ribose 1-phosphate (R01969, EC 2.4.2.1). Catalysed by purine-nucleoside phosphorylase: 139821637.
Dihydrofolate <=> Folate. Dihydrofolate + NAD+ <=> Folate + NADH + H+ (R02235, EC 1.5.1.3). Catalysed by dihydrofolate reductase: Dhfr.
Folate <=> Tetrahydrofolate. Tetrahydrofolate + 2 NAD+ <=> Folate + 2 NADH + 2 H+ (R00937, EC 1.5.1.3). Catalysed by dihydrofolate reductase: Dhfr.

The pathway described above: Metabolic pathways - Temnothorax longispinosus
KEGG pathway tln01100
